One subsystem of all_models_refined (auz107/DS_Lab), a genome-scale metabolic model of Leishmania major: 43 reactions and 16 genes.

- L Aspartate + Carbamoyl phosphate → N Carbamoyl L aspartate + H + Phosphate in the cytosol. aspartate carbamoyltransferase (EC 2.1.3.2), encoded by LmjF16.0540.
- S Dihydroorotate + H2O ⇌ N Carbamoyl L aspartate + H in the cytosol. dihydroorotase (EC 3.5.2.3), encoded by LmjF16.0580.
- ATP + Ammonium + UTP → ADP + CTP + 2 H + Phosphate in the nucleus. CTP synthase (NH3), encoded by LmjF20.0560.
- ATP + L Glutamine + H2O + UTP → ADP + CTP + L Glutamate + 2 H + Phosphate in the nucleus. CTP synthase (glutamine), encoded by LmjF20.0560.
- Cytidine + H2O → Ammonia + Uridine in the cytosol. cytidine deaminase, encoded by LmjF17.0360.
- ATP + Uridine → ADP + H + UMP in the cytosol. uridine kinase (ATP:Uridine) (EC 2.7.1.213, 2.7.1.48), encoded by LmjF31.2470.
- ATP + UMP ⇌ ADP + UDP in the cytosol. UMP kinase (EC 2.7.4.14, 2.7.4.22, 2.7.4.4), no gene assigned.
- 5 Phospho alpha D ribose 1 diphosphate + Uracil ⇌ Diphosphate + UMP in the cytosol. uracil phosphoribosyltransferase, encoded by LmjF34.1040.
- GTP + Uridine → GDP + H + UMP in the cytosol. uridine kinase (GTP:Uridine) (EC 2.7.1.48), encoded by LmjF31.2470.
- ITP + Uridine → H + IDP + UMP in the cytosol. uridine kinase (ITP:Uridine) (EC 2.7.1.48), encoded by LmjF31.2470.
- Uridine + UTP → H + UDP + UMP in the cytosol. uridine kinase (UTP:Uridine), encoded by LmjF31.2470.
- dATP + Uridine → dADP + H + UMP in the cytosol. uridine kinase (dATP:Uridine), encoded by LmjF31.2470.
- dGTP + Uridine → dGDP + H + UMP in the cytosol. uridine kinase (dGTP:Uridine), encoded by LmjF31.2470.
- dTTP + Uridine → dTDP + H + UMP in the cytosol. uridine kinase (dTTP:Uridine), encoded by LmjF31.2470.
- ATP + dTMP ⇌ ADP + dTDP in the cytosol. dTMP kinase (EC 2.7.4.12, 2.7.4.13, 2.7.4.9), encoded by LmjF10.0060.
- dCTP + Uridine → dCDP + H + UMP in the cytosol. uridine kinase (dCTP:Uridine), encoded by LmjF31.2470.
- ATP + dCMP ⇌ ADP + dCDP in the cytosol. cytidylate kinase (dCMP) (EC 2.7.4.13, 2.7.4.14, 2.7.4.25), no gene assigned.
- dUTP + Uridine → dUDP + H + UMP in the cytosol. uridine kinase (dUTP:Uridine), encoded by LmjF31.2470.
- ATP + Cytidine → ADP + CMP + H in the cytosol. cytidine kinase (ATP) (EC 2.7.1.213, 2.7.1.48), encoded by LmjF31.2470.
- Cytidine + GTP → CMP + GDP + H in the cytosol. cytidine kinase (GTP) (EC 2.7.1.213, 2.7.1.48), encoded by LmjF31.2470.
- Cytidine + ITP → CMP + H + IDP in the cytosol. cytidine kinase (ITP), encoded by LmjF31.2470.
- Cytidine + UTP → CMP + H + UDP in the cytosol. cytidine kinase (UTP), encoded by LmjF31.2470.
- Cytidine + dATP → CMP + dADP + H in the cytosol. cytidine kinase (dATP), encoded by LmjF31.2470.
- Cytidine + dGTP → CMP + dGDP + H in the cytosol. cytidine kinase (dGTP), encoded by LmjF31.2470.
- Cytidine + dTTP → CMP + dTDP + H in the cytosol. cytidine kinase (dTTP), encoded by LmjF31.2470.
- Cytidine + dCTP → CMP + dCDP + H in the cytosol. cytidine kinase (dCTP), encoded by LmjF31.2470.
- Cytidine + dUTP → CMP + dUDP + H in the cytosol. cytidine kinase (dUTP), encoded by LmjF31.2470.
- ATP + CMP ⇌ ADP + CDP in the cytosol. cytidylate kinase (CMP) (EC 2.7.4.14, 2.7.4.25), no gene assigned.
- ATP + CMP ⇌ ADP + CDP in the nucleus. cytidylate kinase (CMP) (EC 2.7.4.14, 2.7.4.25), no gene assigned.
- dCMP + H2O + H ⇌ dUMP + Ammonium in the cytosol. dCMP deaminase, no gene assigned.
- dUMP + 5 10 Methylenetetrahydrofolate → 7 8 Dihydrofolate + dTMP in the cytosol. thymidylate synthase (EC 2.1.1.45), encoded by LmjF06.0860.
- 7 8 Dihydrofolate + H + Nicotinamide adenine dinucleotide phosphate reduced ⇌ NADP+ + 5 6 7 8 Tetrahydrofolate in the cytosol. dihydrofolate reductase (EC 1.5.1.3), encoded by LmjF06.0860.
- Deoxycytidine + H2O → Deoxyuridine + Ammonia in the cytosol. deoxycytidine deaminase, encoded by LmjF17.0360.
- S Dihydroorotate + O2 ⇌ Hydrogen peroxide + Orotate in the cytosol. dihydoorotic acid dehydrogenase, encoded by LmjF16.0530.
- ATP + Deoxyuridine ⇌ ADP + dUMP + H in the mitochondrion. deoxyuridine kinase (ATP:Deoxyuridine) (EC 2.7.1.145, 2.7.1.21), encoded by LmjF21.1210.
- dUTP + H2O → dUMP + H + Diphosphate in the mitochondrion. dUTP diphosphatase (EC 3.6.1.-, 3.6.1.23, 3.6.1.9), encoded by LmjF06.0560.
- dUTP + H2O → dUMP + H + Diphosphate in the nucleus. dUTP diphosphatase (EC 3.6.1.-, 3.6.1.23, 3.6.1.9), encoded by LmjF06.0560.
- H + Orotidine 5 phosphate → CO2 + UMP in the peroxisome. orotidine-5'-phosphate decarboxylase, glycosomal, encoded by LmjF16.0550.
- Orotidine 5 phosphate + Diphosphate ⇌ Orotate + 5 Phospho alpha D ribose 1 diphosphate in the peroxisome. orotate phosphoribosyltransferase, glycosomal, encoded by LmjF16.0550.
- alpha D Ribose 5 phosphate + Uracil → H2O + Pseudouridine 5 phosphate in the cytosol. pseudouridylate synthase, encoded by LmjF26.0420 or LmjF30.1550 or LmjF36.1660.
- ATP + Thymidine → ADP + dTMP + H in the mitochondrion. thymidine kinase (ATP:thymidine) (EC 2.7.1.145, 2.7.1.21), encoded by LmjF21.1210.
- Phosphate + Thymidine ⇌ 2 Deoxy D ribose 1 phosphate + Thymine in the cytosol. thymidine phosphorylase (EC 2.4.2.2, 2.4.2.4), no gene assigned.
- H2O + Uridine ⇌ D Ribose + Uracil in the nucleus. Uridine ribohydrolase, encoded by LmjF18.0480.

Genes: LmjF16.0540, LmjF20.0560, LmjF17.0360, LmjF31.2470, LmjF06.0860, LmjF16.0530, LmjF16.0580, LmjF10.0060, LmjF21.1210, LmjF06.0560, LmjF16.0550, LmjF26.0420, LmjF30.1550, LmjF36.1660, LmjF34.1040, LmjF18.0480

Subsystem: *Pyrimidine Metabolism